# Cardiolipin Biosynthesis CL(14:0/15:1(9Z)/15:1(9Z)/18:1(11Z)) (SMP0008035, PW008893)

Organism: Saccharomyces cerevisiae
Category: Metabolite Pathway / Metabolic

## Description
The biosynthesis of cardiolipin (CL) begins in the endoplasmic reticulum. Glycerone phosphate interacts with an NADPH resulting in the release of NADP and glycerol 3-phosphate. Glycerol 3-phosphate reacts with glycerol-3-phosphate O-acyltransferase resulting in the release of 1-acyl-sn-glycerol 3-phosphate (lysophosphatidic acid or LysoPA). The resulting compound reacts with an acyl-CoA via lysophosphatidate acyltransferase, resulting in the release of a phosphatidic acid (PA or 1,2-diacyl-sn-glycerol 3-phosphate). Phosphatidic acid is transported to the mitochondrial outer membrane. Once in, it gets transported into the mitochondrial inner membrane. The phosphatidic acid reacts with cytidine triphosphate through a phosphatidate cytidyltransferase resulting in the release of a CDP-diacylglycerol (CDP-DG). The resulting compound reacts with a glycerol 3-phosphate through a CDP-diacylglycerol-glycerol-3-phosphate 3-phosphatidyltransferase resulting in the release of cytidine monophosphate and phosphatidylglycerophosphate (PGP). PGP reacts with phosphatidylglycerophosphatase GEP4 resulting in the release of phosphatidylglycerol (PG). PG reacts with a CDP-DG through a cardiolipin synthase resulting in the release of CL and cytidine monophosphate. Cardiolipin remodelling begins with the removal of an acyl chain to form 1-monolysocardiolipin (1-MLCL) via the lipase Cld1p. This is followed by the enzyme Taz1p transferring an acyl chain from a phospholipid (e.g. phosphatidylcholine) to reform cardiolipin.

## Proteins
Glycerol-3-phosphate O-acyltransferase 2 (GPT2, P36148); Glycerol-3-phosphate O-acyltransferase 1 (SCT1, P32784); acyl-CoA:lyso-phospholipid acyltransferase (ALE1, Q08548); Probable 1-acyl-sn-glycerol-3-phosphate acyltransferase (SLC1, P33333); Lipase 4 (TGL4, P36165); Lysophosphatidic acid:oleoyl-CoA acyltransferase 1 (LOA1, Q06508); Lipase 5 (TGL5, Q12043); CDP-diacylglycerol--glycerol-3-phosphate 3-phosphatidyltransferase (PGS1, P25578); Phosphatidate cytidylyltransferase, mitochondrial (TAM41, P53230); Phosphatidylglycerophosphatase GEP4, mitochondrial (GEP4, P38812); Protein UPS1, mitochondrial (UPS1, Q05776); Mitochondrial distribution and morphology protein 34 (MDM34, P53083); Phosphatidate cytidylyltransferase (CDS1, P38221); Mitochondrial distribution and morphology protein 35 (MDM35, O60200); Maintenance of mitochondrial morphology protein 1 (MMM1, P41800); Mitochondrial distribution and morphology protein 10 (MDM10, P18409); Mitochondrial distribution and morphology protein 12 (MDM12, Q92328); Cardiolipin synthase (CMP-forming) (CRD1, Q07560); lipase Cldp1 (CENPK1137D_3078, N1P9W4); transacylase Taz1p (CENPK1137D_1833, N1NWI7)

## Metabolites
(2E)-Hexadecenoyl-CoA; 1-MLCL(0:0/14:0/15:1(9Z)/15:1(9Z)); 1-palmitoylglycerol 3-phosphate; 2-MLCL(14:0/15:1(9Z)/15:1(9Z)/0:0); CDP-DG(14:0/15:1(9Z)); CDP-DG(15:1(9Z)/18:1(11Z)); CL(14:0/15:1(9Z)/15:1(9Z)/18:1(11Z)); Coenzyme A; Cytidine monophosphate; Cytidine triphosphate; Glycerol 3-phosphate; Glycerone phosphate; Hydrogen Ion; NADP; NADPH; PA(14:0/15:1(9Z)); PG(16:0/16:0); PGP(16:0/16:0); Palmityl-CoA; Phosphate; Pyrophosphate; Water

## Reactions
1. Hydrogen Ion + Glycerone phosphate + NADPH => NADP + Glycerol 3-phosphate
2. (2E)-Hexadecenoyl-CoA + Glycerol 3-phosphate => Coenzyme A + 1-palmitoylglycerol 3-phosphate; catalyst: Glycerol-3-phosphate O-acyltransferase (GPT2, SCT1)
3. Palmityl-CoA + 1-palmitoylglycerol 3-phosphate => Coenzyme A + PA(14:0/15:1(9Z)); catalyst: oleoyl-CoA: lysophosphatidate acyltransferase (LOA1, ALE1, TGL4, SLC1, TGL5)
4. Transport: PA(14:0/15:1(9Z)) [Mitochondrial Outer Membrane] => PA(14:0/15:1(9Z)) [Inner Membrane]; transporter: Ups1/Mdm35p heterodimer (UPS1, MDM35)
5. Transport: PA(14:0/15:1(9Z)) [Endoplasmic Reticulum] => PA(14:0/15:1(9Z)) [Mitochondrial Outer Membrane]; transporter: ERMES COMPLEX (MMM1, MDM12, MDM10, MDM34)
6. Cytidine triphosphate + PA(14:0/15:1(9Z)) + Hydrogen Ion => CDP-DG(14:0/15:1(9Z)) + Pyrophosphate; catalyst: Phosphatidate cytidylyltransferase (CDS1, TAM41); EC 2.7.7.41
7. CDP-DG(14:0/15:1(9Z)) + Glycerol 3-phosphate => Cytidine monophosphate + PGP(16:0/16:0) + Hydrogen Ion; catalyst: CDP-diacylglycerol--glycerol-3-phosphate 3-phosphatidyltransferase (PGS1); EC 2.7.8.5
8. Water + PGP(16:0/16:0) => PG(16:0/16:0) + Phosphate; catalyst: Phosphatidylglycerophosphatase GEP4, mitochondrial (GEP4); EC 3.1.3.27
9. PG(16:0/16:0) + CDP-DG(15:1(9Z)/18:1(11Z)) => Cytidine monophosphate + Hydrogen Ion + CL(14:0/15:1(9Z)/15:1(9Z)/18:1(11Z)); catalyst: Cardiolipin synthase (CMP-forming) (CRD1); EC 2.7.8.41
10. CL(14:0/15:1(9Z)/15:1(9Z)/18:1(11Z)) => CL(14:0/15:1(9Z)/15:1(9Z)/18:1(11Z)) (the change is not specified)
11. CL(14:0/15:1(9Z)/15:1(9Z)/18:1(11Z)) => 1-MLCL(0:0/14:0/15:1(9Z)/15:1(9Z)); catalyst: lipase Cldp1 (CENPK1137D_3078)
12. 1-MLCL(0:0/14:0/15:1(9Z)/15:1(9Z)) => 2-MLCL(14:0/15:1(9Z)/15:1(9Z)/0:0)
13. 2-MLCL(14:0/15:1(9Z)/15:1(9Z)/0:0) => 2-MLCL(14:0/15:1(9Z)/15:1(9Z)/0:0) (the change is not specified)
14. 2-MLCL(14:0/15:1(9Z)/15:1(9Z)/0:0) => CL(14:0/15:1(9Z)/15:1(9Z)/18:1(11Z)); catalyst: transacylase Taz1p (CENPK1137D_1833)

## References
PMID 8196651, PMID 7961476, PMID 15210723, PMID 7476212, PMID 8789261, PMID 9169874, PMID 11544256, PMID 8196765, PMID 24374639, PMID 7608137, PMID 1332308, PMID 8972579, PMID 8203164